Pathway: 2-Oxocarboxylic acid metabolism - Providencia hangzhouensis
KEGG pathway phag01210
Organism: Providencia hangzhouensis (Prokaryotes > Bacteria > Enterobacteria > Providencia)
Projected from a reference pathway through KEGG orthologs, so not all of it need apply to this organism.
Class: Pathway map

2-Oxocarboxylic acids, also called 2-oxo acids and alpha-keto acids, are the most elementary set of metabolites that includes pyruvate (2-oxopropanoate), 2-oxobutanoate, oxaloacetate (2-oxosuccinate) and 2-oxoglutarate. This diagram illustrates the architecture of chain extension and modification reaction modules for 2-oxocarboxylic acids. The chain extension module RM001 is a tricarboxylic pathway where acetyl-CoA derived carbon is used to extend the chain length by one. The chain modification modules RM002 (including RM032) and RM033, together with a reductive amination step (RC00006 or RC00036), generate basic and branched-chain amino acids, respectively. The modification module RM030 is used in the biosynthesis of glucosinolates, a class of plant secondary metabolites, for conversion to oxime followed by addition of thio-glucose moiety. Furthermore, the chain extension from 2-oxoadipate to 2-oxosuberate is followed by coenzyme B biosynthesis in methonogenic archaea.

[Valine/isoleucine biosynthesis, pyruvate => valine / 2-oxobutanoate => isoleucine (module M00019, complete in this genome)]
1) Pyruvate => (S)-2-Acetolactate. (S)-2-Acetolactate + CO2 <=> 2 Pyruvate (R00226, EC 2.2.1.6). Catalysed by acetolactate synthase I/II/III large subunit: ilvB (PZ638_02590), ilvI (PZ638_06050), PZ638_16620, ilvG (PZ638_19675); acetolactate synthase I/III small subunit: ilvN (PZ638_02595), ilvN (PZ638_06055); acetolactate synthase II small subunit: ilvM (PZ638_19670).
2) (S)-2-Acetolactate <=> 3-Hydroxy-3-methyl-2-oxobutanoic acid (R05071, EC 1.1.1.86). Catalysed by ketol-acid reductoisomerase: ilvC (PZ638_19645).
3) 3-Hydroxy-3-methyl-2-oxobutanoic acid => (R)-2,3-Dihydroxy-3-methylbutanoate. (R)-2,3-Dihydroxy-3-methylbutanoate + NADP+ <=> 3-Hydroxy-3-methyl-2-oxobutanoic acid + NADPH + H+ (R04440, EC 1.1.1.86). Catalysed by ketol-acid reductoisomerase: ilvC.
Alternative to steps 2-3: (S)-2-Acetolactate => (R)-2,3-Dihydroxy-3-methylbutanoate. (R)-2,3-Dihydroxy-3-methylbutanoate + NADP+ <=> (S)-2-Acetolactate + NADPH + H+ (R04439, EC 1.1.1.86). Catalysed by ketol-acid reductoisomerase: ilvC.
4) (R)-2,3-Dihydroxy-3-methylbutanoate => 3-Methyl-2-oxobutanoic acid. (R)-2,3-Dihydroxy-3-methylbutanoate <=> 3-Methyl-2-oxobutanoic acid + H2O (R04441, EC 4.2.1.9). Catalysed by dihydroxy-acid dehydratase: ilvD (PZ638_19660).
5) 3-Methyl-2-oxobutanoic acid <=> L-Valine. L-Valine + 2-Oxoglutarate <=> 3-Methyl-2-oxobutanoic acid + L-Glutamate (R01214, EC 2.6.1.42). Catalysed by branched-chain amino acid aminotransferase: PZ638_19665.
6) New starting compound: 2-Oxobutanoate => (S)-2-Aceto-2-hydroxybutanoate. Pyruvate + 2-Oxobutanoate <=> (S)-2-Aceto-2-hydroxybutanoate + CO2 (R08648, EC 2.2.1.6). Catalysed by acetolactate synthase I/II/III large subunit: ilvB, ilvI, PZ638_16620, ilvG; acetolactate synthase I/III small subunit: ilvN; acetolactate synthase II small subunit: ilvM.
7) (S)-2-Aceto-2-hydroxybutanoate <=> (R)-3-Hydroxy-3-methyl-2-oxopentanoate (R05069, EC 1.1.1.86). Catalysed by ketol-acid reductoisomerase: ilvC.
8) (R)-3-Hydroxy-3-methyl-2-oxopentanoate => (R)-2,3-Dihydroxy-3-methylpentanoate. (R)-2,3-Dihydroxy-3-methylpentanoate + NADP+ <=> (R)-3-Hydroxy-3-methyl-2-oxopentanoate + NADPH + H+ (R05068, EC 1.1.1.86). Catalysed by ketol-acid reductoisomerase: ilvC.
9) (R)-2,3-Dihydroxy-3-methylpentanoate => (S)-3-Methyl-2-oxopentanoic acid. (R)-2,3-Dihydroxy-3-methylpentanoate <=> (S)-3-Methyl-2-oxopentanoic acid + H2O (R05070, EC 4.2.1.9). Catalysed by dihydroxy-acid dehydratase: ilvD.
10) (S)-3-Methyl-2-oxopentanoic acid <=> L-Isoleucine. L-Isoleucine + 2-Oxoglutarate <=> (S)-3-Methyl-2-oxopentanoic acid + L-Glutamate (R02199, EC 2.6.1.42). Catalysed by branched-chain amino acid aminotransferase: PZ638_19665.

[Citrate cycle, first carbon oxidation, oxaloacetate => 2-oxoglutarate (module M00010, complete in this genome)]
1) Oxaloacetate + Acetyl-CoA => Citrate. Citrate + CoA <=> Acetyl-CoA + H2O + Oxaloacetate (R00351, EC 2.3.3.1, 2.3.3.5). Catalysed by citrate synthase: PZ638_15285; 2-methylcitrate synthase: prpC (PZ638_06505).
2) Citrate => Isocitrate. Citrate <=> cis-Aconitate + H2O (R01325, EC 4.2.1.3). Catalysed by aconitate hydratase: acnA (PZ638_10405); aconitate hydratase 2 / 2-methylisocitrate dehydratase: acnB (PZ638_06305). Then: Isocitrate <=> cis-Aconitate + H2O (R01900, EC 4.2.1.3). Catalysed by aconitate hydratase: acnA; aconitate hydratase 2 / 2-methylisocitrate dehydratase: acnB. Alternatively: Citrate <=> Isocitrate (R01324, EC 4.2.1.3). Catalysed by aconitate hydratase: acnA; aconitate hydratase 2 / 2-methylisocitrate dehydratase: acnB.
3) Isocitrate => 2-Oxoglutarate. Isocitrate + NADP+ <=> Oxalosuccinate + NADPH + H+ (R01899, EC 1.1.1.42). Catalysed by isocitrate dehydrogenase: icd (PZ638_09170). Then: Oxalosuccinate <=> 2-Oxoglutarate + CO2 (R00268, EC 1.1.1.42). Catalysed by isocitrate dehydrogenase: icd. Alternatively: Isocitrate + NADP+ <=> 2-Oxoglutarate + CO2 + NADPH + H+ (R00267, EC 1.1.1.42). Catalysed by isocitrate dehydrogenase: icd.

[Ornithine biosynthesis, glutamate => ornithine (module M00028, complete in this genome)]
1) L-Glutamate => N-Acetyl-L-glutamate. Acetyl-CoA + L-Glutamate <=> CoA + N-Acetyl-L-glutamate (R00259, EC 2.3.1.1). Catalysed by amino-acid N-acetyltransferase: argA (PZ638_16045).
2) N-Acetyl-L-glutamate => N-Acetyl-L-glutamate 5-phosphate. ATP + N-Acetyl-L-glutamate <=> ADP + N-Acetyl-L-glutamate 5-phosphate (R02649, EC 2.7.2.8). Catalysed by acetylglutamate kinase: argB (PZ638_20070).
3) N-Acetyl-L-glutamate 5-phosphate => N-Acetyl-L-glutamate 5-semialdehyde. N-Acetyl-L-glutamate 5-semialdehyde + Orthophosphate + NADP+ <=> N-Acetyl-L-glutamate 5-phosphate + NADPH + H+ (R03443, EC 1.2.1.38). Catalysed by N-acetyl-gamma-glutamyl-phosphate reductase: argC (PZ638_20075).
4) N-Acetyl-L-glutamate 5-semialdehyde => N-Acetylornithine. N-Acetylornithine + 2-Oxoglutarate <=> N-Acetyl-L-glutamate 5-semialdehyde + L-Glutamate (R02283, EC 2.6.1.11). Catalysed by acetylornithine/N-succinyldiaminopimelate aminotransferase: PZ638_01465.
5) N-Acetylornithine => L-Ornithine. N-Acetylornithine + H2O <=> Acetate + L-Ornithine (R00669, EC 3.5.1.16). Catalysed by acetylornithine deacetylase: PZ638_16350, argE (PZ638_20080).

[Leucine biosynthesis, 2-oxoisovalerate => 2-oxoisocaproate (module M00432, complete in this genome)]
1) 3-Methyl-2-oxobutanoic acid + Acetyl-CoA => alpha-Isopropylmalate. alpha-Isopropylmalate + CoA <=> Acetyl-CoA + 3-Methyl-2-oxobutanoic acid + H2O (R01213, EC 2.3.3.13). Catalysed by 2-isopropylmalate synthase: leuA (PZ638_06035).
2) alpha-Isopropylmalate => (2R,3S)-3-Isopropylmalate. alpha-Isopropylmalate <=> 2-Isopropylmaleate + H2O (R03968, EC 4.2.1.33). Catalysed by 3-isopropylmalate/(R)-2-methylmalate dehydratase large subunit: leuC (PZ638_06025); 3-isopropylmalate/(R)-2-methylmalate dehydratase small subunit: leuD (PZ638_06020). Then: (2R,3S)-3-Isopropylmalate <=> 2-Isopropylmaleate + H2O (R04001, EC 4.2.1.33). Catalysed by 3-isopropylmalate/(R)-2-methylmalate dehydratase large subunit: leuC; 3-isopropylmalate/(R)-2-methylmalate dehydratase small subunit: leuD.
3) (2R,3S)-3-Isopropylmalate => 4-Methyl-2-oxopentanoate. (2R,3S)-3-Isopropylmalate + NAD+ <=> (2S)-2-Isopropyl-3-oxosuccinate + NADH + H+ (R04426, EC 1.1.1.85). Catalysed by 3-isopropylmalate dehydrogenase: leuB (PZ638_06030). Then: 4-Methyl-2-oxopentanoate + CO2 <=> (2S)-2-Isopropyl-3-oxosuccinate (R01652). Non-enzymatic.

[Isoleucine biosynthesis, pyruvate => 2-oxobutanoate (module M00535, partly present)]
1) Pyruvate => (R)-2-Methylmalate. Reaction R07399. No gene is listed for this step.
2) (R)-2-Methylmalate => 2-Methylmaleate. (R)-2-Methylmalate <=> 2-Methylmaleate + H2O (R03896, EC 4.2.1.35). Catalysed by 3-isopropylmalate/(R)-2-methylmalate dehydratase large subunit: leuC; 3-isopropylmalate/(R)-2-methylmalate dehydratase small subunit: leuD.
3) 2-Methylmaleate => D-erythro-3-Methylmalate. 2-Methylmaleate + H2O <=> D-erythro-3-Methylmalate (R03898, EC 4.2.1.35). Catalysed by 3-isopropylmalate/(R)-2-methylmalate dehydratase large subunit: leuC; 3-isopropylmalate/(R)-2-methylmalate dehydratase small subunit: leuD.
4) D-erythro-3-Methylmalate => 2-Oxobutanoate. 2-Oxobutanoate + CO2 + NADH + H+ <=> D-erythro-3-Methylmalate + NAD+ (R00994, EC 1.1.1.85). Catalysed by 3-isopropylmalate dehydrogenase: leuB.

[Further reactions]
L-Aspartate => 4-Phospho-L-aspartate. ATP + L-Aspartate <=> ADP + 4-Phospho-L-aspartate (R00480, EC 2.7.2.4). Catalysed by aspartate kinase: lysC (PZ638_01975).
4-Phospho-L-aspartate => L-Aspartate 4-semialdehyde. L-Aspartate 4-semialdehyde + Orthophosphate + NADP+ <=> 4-Phospho-L-aspartate + NADPH + H+ (R02291, EC 1.2.1.11). Catalysed by aspartate-semialdehyde dehydrogenase: asd (PZ638_00040).
2-Oxoglutarate <=> L-Glutamate. L-Alanine + 2-Oxoglutarate <=> Pyruvate + L-Glutamate (R00258, EC 2.6.1.2). Catalysed by alanine-synthesizing transaminase: PZ638_08170.
Links 2-Oxoglutarate + L-Phenylalanine and L-Glutamate + Phenylpyruvate. L-Phenylalanine + 2-Oxoglutarate <=> Phenylpyruvate + L-Glutamate (R00694, EC 2.6.1.1). Catalysed by aspartate aminotransferase: PZ638_14190.
Links 2-Oxoglutarate + L-Tyrosine and L-Glutamate + 3-(4-Hydroxyphenyl)pyruvate. L-Tyrosine + 2-Oxoglutarate <=> 3-(4-Hydroxyphenyl)pyruvate + L-Glutamate (R00734, EC 2.6.1.1). Catalysed by aspartate aminotransferase: PZ638_14190.
2-Oxoglutarate => Succinyl-CoA. 2-Oxoglutarate + CoA + NAD+ <=> Succinyl-CoA + CO2 + NADH + H+ (R08549, EC 1.2.1.105). Catalysed by 2-oxoglutarate dehydrogenase E1 component: sucA (PZ638_15260); dihydrolipoyl dehydrogenase: lpdA (PZ638_06220); 2-oxoglutarate dehydrogenase E2 component (dihydrolipoamide succinyltransferase): odhB (PZ638_15255).
2-Oxoadipate => Glutaryl-CoA. 2-Oxoadipate + CoA + NAD+ <=> Glutaryl-CoA + CO2 + NADH + H+ (R01933, EC 1.2.1.-). Catalysed by dihydrolipoyl dehydrogenase: lpdA; 2-oxoglutarate dehydrogenase E2 component (dihydrolipoamide succinyltransferase): odhB.
Pyruvate => Acetyl-CoA. Pyruvate + CoA + NAD+ <=> Acetyl-CoA + CO2 + NADH + H+ (R00209, EC 1.2.1.104). Catalysed by pyruvate dehydrogenase E1 component: aceE (PZ638_06210); dihydrolipoyl dehydrogenase: lpdA; pyruvate dehydrogenase E2 component (dihydrolipoyllysine-residue acetyltransferase): aceF (PZ638_06215).
3-Methyl-2-oxobutanoic acid => 2-Methylpropanoyl-CoA. 3-Methyl-2-oxobutanoic acid + CoA + NAD+ <=> 2-Methylpropanoyl-CoA + CO2 + NADH + H+ (R01210, EC 1.2.1.25). Catalysed by dihydrolipoyl dehydrogenase: lpdA.
2-Oxobutanoate <=> (S)-2-Aminobutanoate. (S)-2-Aminobutanoate + 2-Oxoglutarate <=> 2-Oxobutanoate + L-Glutamate (R10991, EC 2.6.1.42). Catalysed by branched-chain amino acid aminotransferase: PZ638_19665.
(S)-3-Methyl-2-oxopentanoic acid => (S)-2-Methylbutanoyl-CoA. (S)-3-Methyl-2-oxopentanoic acid + CoA + NAD+ <=> (S)-2-Methylbutanoyl-CoA + CO2 + NADH + H+ (R03171, EC 1.2.1.25). Catalysed by dihydrolipoyl dehydrogenase: lpdA.
Oxaloacetate <=> L-Aspartate. L-Aspartate + 2-Oxoglutarate <=> Oxaloacetate + L-Glutamate (R00355, EC 2.6.1.1). Catalysed by aspartate aminotransferase: PZ638_14190.
alpha-Isopropylmalate => (2R,3S)-3-Isopropylmalate. (2R,3S)-3-Isopropylmalate <=> alpha-Isopropylmalate (R10170, EC 4.2.1.33). Catalysed by 3-isopropylmalate/(R)-2-methylmalate dehydratase large subunit: leuC; 3-isopropylmalate/(R)-2-methylmalate dehydratase small subunit: leuD.
(2R,3S)-3-Isopropylmalate => 4-Methyl-2-oxopentanoate. (2R,3S)-3-Isopropylmalate + NAD+ <=> 4-Methyl-2-oxopentanoate + CO2 + NADH + H+ (R10052, EC 1.1.1.85). Catalysed by 3-isopropylmalate dehydrogenase: leuB.
4-Methyl-2-oxopentanoate <=> L-Leucine. L-Leucine + 2-Oxoglutarate <=> 4-Methyl-2-oxopentanoate + L-Glutamate (R01090, EC 2.6.1.42). Catalysed by branched-chain amino acid aminotransferase: PZ638_19665.
4-Methyl-2-oxopentanoate => 3-Methylbutanoyl-CoA. 4-Methyl-2-oxopentanoate + CoA + NAD+ <=> 3-Methylbutanoyl-CoA + CO2 + NADH + H+ (R01651, EC 1.2.1.25). Catalysed by dihydrolipoyl dehydrogenase: lpdA.
2-(2'-Methylthio)ethylmalic acid <=> 3-(2'-Methylthio)ethylmalic acid (R08620, EC 4.2.1.170). Catalysed by 3-isopropylmalate/(R)-2-methylmalate dehydratase large subunit: leuC.
Links 2-Oxo-5-methylthiopentanoic acid and Homomethionine. 2-Oxo-5-methylthiopentanoic acid + L-Amino acid <=> Homomethionine + 2-Oxo acid (R08622, EC 2.6.1.-). Catalysed by branched-chain amino acid aminotransferase: PZ638_19665.
2-(3'-Methylthio)propylmalic acid <=> 3-(3'-Methylthio)propylmalic acid (R08624, EC 4.2.1.170). Catalysed by 3-isopropylmalate/(R)-2-methylmalate dehydratase large subunit: leuC.
Links 2-Oxo-6-methylthiohexanoic acid and Dihomomethionine. 2-Oxo-6-methylthiohexanoic acid + L-Amino acid <=> Dihomomethionine + 2-Oxo acid (R08626, EC 2.6.1.-). Catalysed by branched-chain amino acid aminotransferase: PZ638_19665.
2-(4'-Methylthio)butylmalic acid <=> 3-(4'-Methylthio)butylmalic acid (R08628, EC 4.2.1.170). Catalysed by 3-isopropylmalate/(R)-2-methylmalate dehydratase large subunit: leuC.
2-(5'-Methylthio)pentylmalic acid <=> 3-(5'-Methylthio)pentylmalic acid (R08634, EC 4.2.1.170). Catalysed by 3-isopropylmalate/(R)-2-methylmalate dehydratase large subunit: leuC.
2-(6'-Methylthio)hexylmalic acid <=> 3-(6'-Methylthio)hexylmalic acid (R08641, EC 4.2.1.170). Catalysed by 3-isopropylmalate/(R)-2-methylmalate dehydratase large subunit: leuC.
2-(7'-Methylthio)heptylmalic acid <=> 3-(7'-Methylthio)heptylmalic acid (R08645, EC 4.2.1.170). Catalysed by 3-isopropylmalate/(R)-2-methylmalate dehydratase large subunit: leuC.

[Modules complete in this genome]
Valine/isoleucine biosynthesis, pyruvate => valine / 2-oxobutanoate => isoleucine (M00019)
Ornithine biosynthesis, glutamate => ornithine (M00028)
Citrate cycle, first carbon oxidation, oxaloacetate => 2-oxoglutarate (M00010)
Citrate cycle, second carbon oxidation, 2-oxoglutarate => oxaloacetate (M00011)
Leucine biosynthesis, 2-oxoisovalerate => 2-oxoisocaproate (M00432)
Pyruvate oxidation, pyruvate => acetyl-CoA (M00307)

[Related pathways]
Citrate cycle (TCA cycle); Arginine biosynthesis; Alanine, aspartate and glutamate metabolism; Glycine, serine and threonine metabolism; Cysteine and methionine metabolism; Valine, leucine and isoleucine biosynthesis; Lysine biosynthesis; Lysine degradation; Pyruvate metabolism; Propanoate metabolism; Methane metabolism
